One subsystem of bin23.mdl (vicru93/Community-scale-metabolic-modelling-in-AD), a genome-scale metabolic model of an organism or community that the file does not name: 11 reactions.
The model file names no subsystems; reactions are grouped by the subsystem or pathway that their identifiers have in BiGG, VMH, KEGG or MetaCyc, so a group may be only a fragment of its pathway.

1. acetate reversible transport via proton symport, EC 2.A.1.13.-
   Acetate [extracellular space] + H+ [extracellular space] <-> Acetate [cytosol] + H+ [cytosol]

2. O2 transport via diffusion
   O2 [extracellular space] -> O2 [cytosol]

3. Methanol diffusion
   Methanol [extracellular space] <-> Methanol [cytosol]

4. CO2 transporter via diffusion
   CO2 [extracellular space] <-> CO2 [cytosol]

5. acetaldehyde transport via diffusion (extracellular to periplasm)
   Acetaldehyde [cytosol] <-> Acetaldehyde [extracellular space]

6. H+/K+ gastric/non-gastric P-ATPase and ABC ATPase
   H2O [cytosol] + ATP [cytosol] + K+ [extracellular space] -> ADP [cytosol] + Phosphate [cytosol] + H+ [extracellular space] + K+ [cytosol]

7. calcium transport in/out via proton antiporter, EC 2.A.19.-.-
   Ca2+ [extracellular space] + H+ [cytosol] -> Ca2+ [cytosol] + H+ [extracellular space]

8. Nicotinamide transport
   Nicotinamide [extracellular space] -> Nicotinamide [cytosol]

9. S-adenosylmethionine permease SAM3
   S-Adenosyl-L-methionine [extracellular space] + H+ [extracellular space] -> S-Adenosyl-L-methionine [cytosol] + H+ [cytosol]

10. Aspartate-H+ symport
   L-Aspartate [extracellular space] + H+ [extracellular space] -> L-Aspartate [cytosol] + H+ [cytosol]

11. Thiamine transporter
   H+ [extracellular space] + Thiamin [extracellular space] -> Thiamin [cytosol] + H+ [cytosol]

Subsystem: Transport, extracellular